A KEGG organism pathway
Organism: Chlorobium chlorochromatii (Prokaryotes > Bacteria > Chlorobiota > Chlorobium)
The steps and any description are KEGG's general ones. This genome's genes are matched to them by orthology.

[Reaction sequence 1]
1) Sedoheptulose 7-phosphate <=> D-glycero-beta-D-manno-Heptose 7-phosphate (R05645, EC 5.3.1.28). Catalysed by D-sedoheptulose 7-phosphate isomerase: Cag_0131.
2) D-glycero-beta-D-manno-Heptose 7-phosphate => D-glycero-beta-D-manno-Heptose 1,7-bisphosphate. ATP + D-glycero-beta-D-manno-Heptose 7-phosphate <=> ADP + D-glycero-beta-D-manno-Heptose 1,7-bisphosphate (R05646, EC 2.7.1.167). Catalysed by D-glycero-beta-D-manno-heptose-7-phosphate kinase: Cag_0806.
3) D-glycero-beta-D-manno-Heptose 1,7-bisphosphate => D-glycero-beta-D-manno-Heptose 1-phosphate. D-glycero-beta-D-manno-Heptose 1,7-bisphosphate + H2O <=> D-glycero-beta-D-manno-Heptose 1-phosphate + Orthophosphate (R05647, EC 3.1.3.82). Catalysed by D-glycero-D-manno-heptose 1,7-bisphosphate phosphatase: Cag_1807.
4) D-glycero-beta-D-manno-Heptose 1-phosphate => ADP-D-glycero-beta-D-manno-heptose. ATP + D-glycero-beta-D-manno-Heptose 1-phosphate <=> Diphosphate + ADP-D-glycero-beta-D-manno-heptose (R05644, EC 2.7.7.70). Catalysed by D-glycero-beta-D-manno-heptose 1-phosphate adenylyltransferase: Cag_1616.
5) ADP-D-glycero-beta-D-manno-heptose <=> ADP-L-glycero-beta-D-manno-heptose (R05176, EC 5.1.3.20). Catalysed by ADP-L-glycero-D-manno-heptose 6-epimerase: Cag_1084.

[Reaction sequence 2]
1) D-Ribulose 5-phosphate => D-Arabinose 5-phosphate. D-Arabinose 5-phosphate <=> D-Ribulose 5-phosphate (R01530, EC 5.3.1.13). Catalysed by arabinose-5-phosphate isomerase: Cag_0467.
2) D-Arabinose 5-phosphate => 3-Deoxy-D-manno-octulosonate 8-phosphate. 3-Deoxy-D-manno-octulosonate 8-phosphate + Orthophosphate <=> Phosphoenolpyruvate + D-Arabinose 5-phosphate + H2O (R03254, EC 2.5.1.55). Catalysed by 2-dehydro-3-deoxyphosphooctonate aldolase (KDO 8-P synthase): Cag_1974.
3) 3-Deoxy-D-manno-octulosonate 8-phosphate => 3-Deoxy-D-manno-octulosonate. 3-Deoxy-D-manno-octulosonate 8-phosphate + H2O <=> 3-Deoxy-D-manno-octulosonate + Orthophosphate (R03350, EC 3.1.3.45). Catalysed by 3-deoxy-D-manno-octulosonate 8-phosphate phosphatase (KDO 8-P phosphatase): Cag_1073, Cag_1975.
4) 3-Deoxy-D-manno-octulosonate => CMP-3-deoxy-D-manno-octulosonate. CTP + 3-Deoxy-D-manno-octulosonate <=> Diphosphate + CMP-3-deoxy-D-manno-octulosonate (R03351, EC 2.7.7.38). Catalysed by 3-deoxy-manno-octulosonate cytidylyltransferase (CMP-KDO synthetase): Cag_0320.

[Reaction sequence 3]
1) D-Glucose 1-phosphate => dTDP-glucose. dTTP + D-Glucose 1-phosphate <=> Diphosphate + dTDP-glucose (R02328, EC 2.7.7.24). Catalysed by glucose-1-phosphate thymidylyltransferase: Cag_0512, Cag_1546.
2) dTDP-glucose => dTDP-4-oxo-6-deoxy-D-glucose. dTDP-glucose <=> dTDP-4-oxo-6-deoxy-D-glucose + H2O (R06513, EC 4.2.1.46). Catalysed by dTDP-glucose 4,6-dehydratase: Cag_0516.
3) dTDP-4-oxo-6-deoxy-D-glucose <=> dTDP-4-dehydro-beta-L-rhamnose (R06514, EC 5.1.3.13). Catalysed by dTDP-4-dehydrorhamnose 3,5-epimerase: Cag_0514.
4) dTDP-4-dehydro-beta-L-rhamnose => dTDP-L-rhamnose. dTDP-L-rhamnose + NADP+ <=> dTDP-4-dehydro-beta-L-rhamnose + NADPH + H+ (R02777, EC 1.1.1.133). Catalysed by dTDP-4-dehydrorhamnose reductase: Cag_0515.

[Reaction sequence 4]
1) D-Fructose 6-phosphate <=> D-Mannose 6-phosphate. D-Mannose 6-phosphate <=> D-Fructose 6-phosphate (R00772, EC 5.3.1.8). Catalysed by mannose-1-phosphate guanylyltransferase / mannose-6-phosphate isomerase: Cag_0518.
2) D-Mannose 6-phosphate <=> D-Mannose 1-phosphate (R01818, EC 5.4.2.8). Catalysed by phosphomannomutase: Cag_0454.
3) D-Mannose 1-phosphate => GDP-mannose. GTP + D-Mannose 1-phosphate <=> Diphosphate + GDP-mannose (R00885, EC 2.7.7.13). Catalysed by mannose-1-phosphate guanylyltransferase: Cag_0193; mannose-1-phosphate guanylyltransferase: Cag_1821; mannose-1-phosphate guanylyltransferase / mannose-6-phosphate isomerase: Cag_0518.

[Reaction sequence 5]
1) GDP-mannose => GDP-4-dehydro-6-deoxy-D-mannose. GDP-mannose <=> GDP-4-dehydro-6-deoxy-D-mannose + H2O (R00888, EC 4.2.1.47). Catalysed by GDPmannose 4,6-dehydratase: Cag_0652.
2) GDP-4-dehydro-6-deoxy-D-mannose => GDP-L-fucose. GDP-L-fucose + NADP+ <=> GDP-4-dehydro-6-deoxy-D-mannose + NADPH + H+ (R05692, EC 1.1.1.271). Catalysed by GDP-L-fucose synthase: Cag_0651.

[Reaction sequence 6]
1) UDP-glucose => UDP-glucuronate. UDP-glucose + H2O + 2 NAD+ <=> UDP-glucuronate + 2 NADH + 2 H+ (R00286, EC 1.1.1.22). Catalysed by UDPglucose 6-dehydrogenase: Cag_0821.
2) UDP-glucuronate <=> UDP-D-galacturonate (R01385, EC 5.1.3.6). Catalysed by UDP-glucuronate 4-epimerase: Cag_1182.

[Reaction sequence 7 (genes listed for only part of it)]
1) D-Fructose 6-phosphate => D-Glucosamine 6-phosphate. L-Glutamine + D-Fructose 6-phosphate <=> L-Glutamate + D-Glucosamine 6-phosphate (R00768, EC 2.6.1.16). Catalysed by glutamine---fructose-6-phosphate transaminase (isomerizing): Cag_0005.
2) D-Glucosamine 6-phosphate => alpha-D-Glucosamine 1-phosphate. Reaction R02060. No gene is listed for this step.
3) alpha-D-Glucosamine 1-phosphate => N-Acetyl-alpha-D-glucosamine 1-phosphate. Reaction R05332. No gene is listed for this step.
4) N-Acetyl-alpha-D-glucosamine 1-phosphate => UDP-N-acetyl-alpha-D-glucosamine. UTP + N-Acetyl-alpha-D-glucosamine 1-phosphate <=> Diphosphate + UDP-N-acetyl-alpha-D-glucosamine (R00416, EC 2.7.7.23). Catalysed by UDP-N-acetylglucosamine pyrophosphorylase: Cag_1451.
5) UDP-N-acetyl-alpha-D-glucosamine => UDP-N-acetyl-3-(1-carboxyvinyl)-D-glucosamine. Phosphoenolpyruvate + UDP-N-acetyl-alpha-D-glucosamine <=> UDP-N-acetyl-3-(1-carboxyvinyl)-D-glucosamine + Orthophosphate (R00660, EC 2.5.1.7). Catalysed by UDP-N-acetylglucosamine 1-carboxyvinyltransferase: Cag_1282.
6) UDP-N-acetyl-3-(1-carboxyvinyl)-D-glucosamine => UDP-N-acetylmuramate. UDP-N-acetylmuramate + NAD+ <=> UDP-N-acetyl-3-(1-carboxyvinyl)-D-glucosamine + NADH + H+ (R03191, EC 1.3.1.98). Catalysed by UDP-N-acetylmuramate dehydrogenase: Cag_1430. Alternatively: UDP-N-acetylmuramate + NADP+ <=> UDP-N-acetyl-3-(1-carboxyvinyl)-D-glucosamine + NADPH + H+ (R03192, EC 1.3.1.98). Catalysed by UDP-N-acetylmuramate dehydrogenase: Cag_1430.

[Reaction sequence 8 (genes listed for only part of it)]
1) Sedoheptulose 7-phosphate <=> D-glycero-alpha-D-manno-Heptose 7-phosphate (R09769, EC 5.3.1.28). Catalysed by D-sedoheptulose 7-phosphate isomerase: Cag_0131.
2) D-glycero-alpha-D-manno-Heptose 7-phosphate => D-glycero-alpha-D-manno-Heptose 1,7-bisphosphate. Reaction R09770. No gene is listed for this step.
3) D-glycero-alpha-D-manno-Heptose 1,7-bisphosphate => D-glycero-alpha-D-manno-Heptose 1-phosphate. D-glycero-alpha-D-manno-Heptose 1,7-bisphosphate + H2O <=> D-glycero-alpha-D-manno-Heptose 1-phosphate + Orthophosphate (R09771, EC 3.1.3.83). Catalysed by D-glycero-D-manno-heptose 1,7-bisphosphate phosphatase: Cag_1807.
4) D-glycero-alpha-D-manno-Heptose 1-phosphate => GDP-D-glycero-alpha-D-manno-heptose. Reaction R09772. No gene is listed for this step.

[Further reactions]
* N-Acetyl-D-mannosamine 6-phosphate => N-Acetylneuraminate 9-phosphate. N-Acetylneuraminate 9-phosphate + Orthophosphate <=> N-Acetyl-D-mannosamine 6-phosphate + Phosphoenolpyruvate + H2O (R04435, EC 2.5.1.56). Catalysed by N-acetylneuraminate synthase: Cag_1072.
* UDP-2-acetamido-2-deoxy-alpha-D-ribo-hex-3-uluronate => UDP-2-acetamido-3-amino-2,3-dideoxy-alpha-D-glucuronate. UDP-2-acetamido-2-deoxy-alpha-D-ribo-hex-3-uluronate + L-Glutamate <=> UDP-2-acetamido-3-amino-2,3-dideoxy-alpha-D-glucuronate + 2-Oxoglutarate (R10141, EC 2.6.1.98). Catalysed by UDP-2-acetamido-2-deoxy-ribo-hexuluronate aminotransferase: Cag_0448.
* N-Acetylmuramate => N-Acetylmuramic acid alpha-1-phosphate. N-Acetylmuramate + ATP <=> N-Acetylmuramic acid alpha-1-phosphate + ADP (R11024, EC 2.7.1.221). Catalysed by N-acetylmuramate 1-kinase: Cag_0192.
* alpha-D-Glucose => alpha-D-Glucose 6-phosphate. ATP + alpha-D-Glucose <=> ADP + alpha-D-Glucose 6-phosphate (R01786, EC 2.7.1.2). Catalysed by glucokinase: Cag_0199.
* N-Acetyl-D-mannosamine => N-Acetylneuraminate. N-Acetylneuraminate + Orthophosphate <=> N-Acetyl-D-mannosamine + Phosphoenolpyruvate + H2O (R01804, EC 2.5.1.56). Catalysed by N-acetylneuraminate synthase: Cag_1072.
* UDP-glucose <=> UDP-alpha-D-galactose (R00291, EC 5.1.3.2). Catalysed by UDP-glucose 4-epimerase: Cag_0517, Cag_0671.
* alpha-D-Glucose 6-phosphate <=> D-Fructose 6-phosphate (R13199, EC 5.3.1.9). Catalysed by glucose-6-phosphate isomerase: Cag_0612.
* N-Acetyl-D-glucosamine => N-Acetyl-alpha-D-glucosamine 1-phosphate. N-Acetyl-D-glucosamine + ATP <=> N-Acetyl-alpha-D-glucosamine 1-phosphate + ADP (R08968, EC 2.7.1.162, 2.7.1.-). Catalysed by N-acetylmuramate 1-kinase: Cag_0192.

The pathway described above: Biosynthesis of nucleotide sugars - Chlorobium chlorochromatii
KEGG pathway cch01250
Class: Pathway map

[Modules complete in this genome]
* CMP-KDO biosynthesis, ribulose-5P => CMP-KDO (M00063)
* ADP-LDmanHep biosynthesis, sedoheptulose-7P => ADP-LDmanHep (M00064)
* dTDP-L-Rha biosynthesis, Glc-1P => dTDP-L-Rha (M00793)
* GDP-L-Fuc biosynthesis, GDP-Man => GDP-L-Fuc (M01016)
* UDP-GlcA/GalA biosynthesis, UDP-Glc => UDP-GlcA => UDP-GalA (M00999)
* GDP-Man biosynthesis, Fru-6P => GDP-Man (M01000)
